Path2Models BMID000000141252: Nitrotoluene degradation
Organism: Clostridium novyi (strain NT)
1 reaction and 5 genes.
The model assigns no subsystems; reactions are grouped by the KEGG pathway of their KEGG reaction, so a group may be only a fragment of its pathway. Arrows are two-way because the pipeline did not curate directions.

- 2,4-Diamino-6-nitrotoluene <=> 2,4-Diamino-6-hydroxylaminotoluene in the intracellular. R08034 (EC 1.12.7.2, 1.12.99.6, 1.2.7.1, 1.2.7.4, 1.2.99.2, 2.1.1.245), encoded by NT01CX_RS08400 [NT01CX_0144] or NT01CX_RS08405 [NT01CX_0145] or NT01CX_RS08410 [NT01CX_0146] or NT01CX_RS08415 [NT01CX_0147] or cooS [NT01CX_0669].